Primary amine metabolism in Escherichia coli KTE94
Subsystem of AGORA2 Escherichia coli KTE94, a genome-scale metabolic model of Escherichia coli KTE94, version 2.01. It holds 4 reactions and 5 genes.

1. N-Methyl-2-oxoglutaramate methylamidohydrolase
   H2O + N-Methyl-2-oxoglutaramate <=> 2-Oxoglutarate + methylammonium  (cytosol)
   Genes: WGW_RS03560

2. Octopamine hydro-lyase (deaminating)
   p-Hydroxyphenylethanolamine <=> (4-hydroxyphenyl)acetaldehyde + Ammonium  (cytosol)
   Genes: WP_001296250.1 or WGW_RS11990

3. NADH:trimethylamine-N-oxide oxidoreductase, irreversible
   FAD + H2O + trimethylamine => FADH2 + H+ + Trimethylamine N-oxide  (cytosol)
   Genes: WGW_RS18225 or WGW_RS14155

4. NADH:trimethylamine-N-oxide oxidorductase, irreversible
   2 H+ + NADH + Trimethylamine N-oxide => H2O + NAD+ + trimethylamine  (cytosol)
   Genes: WGW_RS18225 or WGW_RS14155

Genes: WGW_RS18225, WGW_RS14155, WGW_RS03560, WP_001296250.1, WGW_RS11990